Probable phospholipid-transporting ATPase VD (gene ATP10D, UniProt Q9P241, HMDBP01239, locus 4p12); also called ATPase class V type 10D (part 12 of 22)

Organism: Homo sapiens

Associated metabolites
PC(TXB2/22:5(4Z,7Z,10Z,13Z,16Z)); PC(TXB2/22:5(7Z,10Z,13Z,16Z,19Z)); PC(TXB2/22:6(4Z,7Z,10Z,13Z,16Z,19Z)); PC(TXB2/24:0); PC(TXB2/24:1(15Z)); PC(TXB2/2:0); PC(TXB2/DiMe(11,3)); PC(TXB2/DiMe(11,5)); PC(TXB2/DiMe(13,5)); PC(TXB2/DiMe(9,3)); PC(TXB2/DiMe(9,5)); PC(TXB2/P-16:0); PC(TXB2/P-18:0); PC(TXB2/P-18:1(11Z)); PC(TXB2/P-18:1(9Z)); PA(10:0/13:0); PA(10:0/17:0); PA(10:0/18:1(12Z)-2OH(9,10)); PA(10:0/18:1(12Z)-O(9S,10R)); PA(10:0/18:1(9Z)-O(12,13)); PA(10:0/18:2(10E,12Z)+=O(9)); PA(10:0/18:2(9Z,11E)+=O(13)); PA(10:0/18:3(10,12,15)-OH(9)); PA(10:0/18:3(9,11,15)-OH(13)); PA(10:0/19:0); PA(10:0/20:3(5Z,11Z,14Z)-O(8,9)); PA(10:0/20:3(5Z,8Z,11Z)-O(14R,15S)); PA(10:0/20:3(5Z,8Z,14Z)-O(11S,12R)); PA(10:0/20:3(6,8,11)-OH(5)); PA(10:0/20:3(8Z,11Z,14Z)-2OH(5,6)); PA(10:0/20:3(8Z,11Z,14Z)-O(5,6)); PA(10:0/20:4(5E,8Z,12Z,14Z)-OH(11R)); PA(10:0/20:4(5Z,7E,11Z,14Z)-OH(9)); PA(10:0/20:4(5Z,8Z,10E,14Z)-OH(12S)); PA(10:0/20:4(5Z,8Z,11Z,13E)+=O(15)); PA(10:0/20:4(5Z,8Z,11Z,13E)-OH(15S)); PA(10:0/20:4(5Z,8Z,11Z,14Z)-OH(16R)); PA(10:0/20:4(5Z,8Z,11Z,14Z)-OH(17)); PA(10:0/20:4(5Z,8Z,11Z,14Z)-OH(18R)); PA(10:0/20:4(5Z,8Z,11Z,14Z)-OH(19S)); PA(10:0/20:4(5Z,8Z,11Z,14Z)-OH(20)); PA(10:0/20:4(6E,8Z,11Z,13E)-2OH(5S,15S)); PA(10:0/20:4(6E,8Z,11Z,14Z)+=O(5)); PA(10:0/20:4(6E,8Z,11Z,14Z)-OH(5S)); PA(10:0/20:4(6Z,8E,10E,14Z)-2OH(5S,12R)); PA(10:0/20:4(7E,9E,11Z,13E)-3OH(5S,6R,15S)); PA(10:0/20:4(8Z,11Z,14Z,17Z)-2OH(5S,6R)); PA(10:0/20:5(5Z,8Z,10E,14Z,17Z)-OH(12)); PA(10:0/20:5(5Z,8Z,11Z,14Z,16E)-OH(18)); PA(10:0/20:5(5Z,8Z,11Z,14Z,16E)-OH(18R)); PA(10:0/20:5(6E,8Z,11Z,14Z,17Z)-OH(5)); PA(10:0/20:5(7Z,9Z,11E,13E,17Z)-3OH(5,6,15)); PA(10:0/21:0); PA(10:0/22:0); PA(10:0/22:5(4Z,7Z,10Z,13Z,19Z)-O(16,17)); PA(10:0/22:6(4Z,7Z,10Z,12E,16Z,19Z)-OH(14)); PA(10:0/22:6(4Z,7Z,10Z,13E,15E,19Z)-OH(17)); PA(10:0/22:6(4Z,7Z,11E,13Z,15E,19Z)-2OH(10S,17)); PA(10:0/22:6(4Z,8Z,10Z,13Z,16Z,19Z)-OH(7)); PA(10:0/22:6(5Z,7Z,10Z,13Z,16Z,19Z)-OH(4)); PA(10:0/22:6(5Z,8E,10Z,13Z,15E,19Z)-2OH(7S, 17S)); PA(10:0/5-iso PGF2VI); PA(10:0/6 keto-PGF1alpha); PA(10:0/8:0); PA(10:0/a-13:0); PA(10:0/a-15:0); PA(10:0/a-17:0); PA(10:0/a-21:0); PA(10:0/a-25:0); PA(10:0/i-12:0); PA(10:0/i-13:0); PA(10:0/i-14:0); PA(10:0/i-15:0); PA(10:0/i-16:0); PA(10:0/i-17:0); PA(10:0/i-18:0); PA(10:0/i-19:0); PA(10:0/i-20:0); PA(10:0/i-21:0); PA(10:0/i-22:0); PA(10:0/i-24:0); PA(10:0/LTE4); PA(10:0/PGD1); PA(10:0/PGD2); PA(10:0/PGE1); PA(10:0/PGE2); PA(10:0/PGF1alpha); PA(10:0/PGF2alpha); PA(10:0/PGJ2); PA(10:0/TXB2); PA(12:0/18:1(12Z)-2OH(9,10)); PA(12:0/18:1(12Z)-O(9S,10R)); PA(12:0/18:1(9Z)-O(12,13)); PA(12:0/18:2(10E,12Z)+=O(9)); PA(12:0/18:2(9Z,11E)+=O(13)); PA(12:0/18:3(10,12,15)-OH(9)); PA(12:0/18:3(9,11,15)-OH(13)); PA(12:0/20:3(5Z,8Z,11Z)-O(14R,15S)); PA(12:0/20:3(5Z,8Z,14Z)-O(11S,12R)); PA(12:0/20:3(6,8,11)-OH(5)); PA(12:0/20:3(8Z,11Z,14Z)-2OH(5,6)); PA(12:0/20:3(8Z,11Z,14Z)-O(5,6)); PA(12:0/20:4(5E,8Z,12Z,14Z)-OH(11R)); PA(12:0/20:4(5Z,7E,11Z,14Z)-OH(9)); PA(12:0/20:4(5Z,8Z,10E,14Z)-OH(12S)); PA(12:0/20:4(5Z,8Z,11Z,13E)+=O(15)); PA(12:0/20:4(5Z,8Z,11Z,13E)-OH(15S)); PA(12:0/20:4(5Z,8Z,11Z,14Z)-OH(16R)); PA(12:0/20:4(5Z,8Z,11Z,14Z)-OH(17)); PA(12:0/20:4(5Z,8Z,11Z,14Z)-OH(18R)); PA(12:0/20:4(5Z,8Z,11Z,14Z)-OH(19S)); PA(12:0/20:4(5Z,8Z,11Z,14Z)-OH(20)); PA(12:0/20:4(6E,8Z,11Z,13E)-2OH(5S,15S)); PA(12:0/20:4(6E,8Z,11Z,14Z)+=O(5)); PA(12:0/20:4(6E,8Z,11Z,14Z)-OH(5S)); PA(12:0/20:4(6Z,8E,10E,14Z)-2OH(5S,12R)); PA(12:0/20:4(7E,9E,11Z,13E)-3OH(5S,6R,15S)); PA(12:0/20:4(8Z,11Z,14Z,17Z)-2OH(5S,6R)); PA(12:0/20:5(5Z,8Z,10E,14Z,17Z)-OH(12)); PA(12:0/20:5(5Z,8Z,11Z,14Z,16E)-OH(18)); PA(12:0/20:5(5Z,8Z,11Z,14Z,16E)-OH(18R)); PA(12:0/20:5(6E,8Z,11Z,14Z,17Z)-OH(5)); PA(12:0/20:5(7Z,9Z,11E,13E,17Z)-3OH(5,6,15)); PA(12:0/22:5(4Z,7Z,10Z,13Z,19Z)-O(16,17)); PA(12:0/22:6(4Z,7Z,10Z,12E,16Z,19Z)-OH(14)); PA(12:0/22:6(4Z,7Z,10Z,13E,15E,19Z)-OH(17)); PA(12:0/22:6(4Z,7Z,11E,13Z,15E,19Z)-2OH(10S,17)); PA(12:0/22:6(4Z,8Z,10Z,13Z,16Z,19Z)-OH(7)); PA(12:0/22:6(5Z,7Z,10Z,13Z,16Z,19Z)-OH(4)); PA(12:0/22:6(5Z,8E,10Z,13Z,15E,19Z)-2OH(7S, 17S)); PA(12:0/5-iso PGF2VI); PA(12:0/6 keto-PGF1alpha); PA(12:0/LTE4); PA(12:0/PGD1); PA(12:0/PGD2); PA(12:0/PGE1); PA(12:0/PGE2); PA(12:0/PGF1alpha); PA(12:0/PGF2alpha); PA(12:0/PGJ2); PA(12:0/TXB2); PA(13:0/18:1(12Z)-2OH(9,10)); PA(13:0/18:1(12Z)-O(9S,10R)); PA(13:0/18:1(9Z)-O(12,13)); PA(13:0/18:2(10E,12Z)+=O(9)); PA(13:0/18:2(9Z,11E)+=O(13)); PA(13:0/18:3(10,12,15)-OH(9)); PA(13:0/18:3(9,11,15)-OH(13)); PA(13:0/20:3(5Z,11Z,14Z)-O(8,9)); PA(13:0/20:3(5Z,8Z,11Z)-O(14R,15S)); PA(13:0/20:3(5Z,8Z,14Z)-O(11S,12R)); PA(13:0/20:3(6,8,11)-OH(5)); PA(13:0/20:3(8Z,11Z,14Z)-2OH(5,6)); PA(13:0/20:3(8Z,11Z,14Z)-O(5,6)); PA(13:0/20:4(5E,8Z,12Z,14Z)-OH(11R)); PA(13:0/20:4(5Z,7E,11Z,14Z)-OH(9)); PA(13:0/20:4(5Z,8Z,10E,14Z)-OH(12S)); PA(13:0/20:4(5Z,8Z,11Z,13E)+=O(15)); PA(13:0/20:4(5Z,8Z,11Z,13E)-OH(15S)); PA(13:0/20:4(5Z,8Z,11Z,14Z)-OH(16R)); PA(13:0/20:4(5Z,8Z,11Z,14Z)-OH(17)); PA(13:0/20:4(5Z,8Z,11Z,14Z)-OH(18R)); PA(13:0/20:4(5Z,8Z,11Z,14Z)-OH(19S)); PA(13:0/20:4(5Z,8Z,11Z,14Z)-OH(20)); PA(13:0/20:4(6E,8Z,11Z,13E)-2OH(5S,15S)); PA(13:0/20:4(6E,8Z,11Z,14Z)+=O(5)); PA(13:0/20:4(6E,8Z,11Z,14Z)-OH(5S)); PA(13:0/20:4(6Z,8E,10E,14Z)-2OH(5S,12R)); PA(13:0/20:4(7E,9E,11Z,13E)-3OH(5S,6R,15S)); PA(13:0/20:4(8Z,11Z,14Z,17Z)-2OH(5S,6R)); PA(13:0/20:5(5Z,8Z,10E,14Z,17Z)-OH(12)); PA(13:0/20:5(5Z,8Z,11Z,14Z,16E)-OH(18)); PA(13:0/20:5(5Z,8Z,11Z,14Z,16E)-OH(18R)); PA(13:0/20:5(6E,8Z,11Z,14Z,17Z)-OH(5)); PA(13:0/20:5(7Z,9Z,11E,13E,17Z)-3OH(5,6,15)); PA(13:0/22:5(4Z,7Z,10Z,13Z,19Z)-O(16,17)); PA(13:0/22:6(4Z,7Z,10Z,12E,16Z,19Z)-OH(14)); PA(13:0/22:6(4Z,7Z,10Z,13E,15E,19Z)-OH(17)); PA(13:0/22:6(4Z,7Z,11E,13Z,15E,19Z)-2OH(10S,17)); PA(13:0/22:6(4Z,8Z,10Z,13Z,16Z,19Z)-OH(7)); PA(13:0/22:6(5Z,7Z,10Z,13Z,16Z,19Z)-OH(4)); PA(13:0/22:6(5Z,8E,10Z,13Z,15E,19Z)-2OH(7S, 17S)); PA(13:0/5-iso PGF2VI); PA(13:0/6 keto-PGF1alpha); PA(13:0/LTE4); PA(13:0/PGD1); PA(13:0/PGD2); PA(13:0/PGE1); PA(13:0/PGE2); PA(13:0/PGF1alpha); PA(13:0/PGF2alpha); PA(13:0/PGJ2); PA(13:0/TXB2); PA(14:0/18:1(12Z)-2OH(9,10)); PA(14:0/18:1(12Z)-O(9S,10R)); PA(14:0/18:1(9Z)-O(12,13)); PA(14:0/18:2(10E,12Z)+=O(9)); PA(14:0/18:2(9Z,11E)+=O(13)); PA(14:0/18:2(9Z,12Z)); PA(14:0/18:3(10,12,15)-OH(9)); PA(14:0/18:3(6Z,9Z,12Z)); PA(14:0/18:3(9,11,15)-OH(13)); PA(14:0/18:3(9Z,12Z,15Z)); PA(14:0/18:4(6Z,9Z,12Z,15Z)); PA(14:0/20:0); PA(14:0/20:2(11Z,14Z)); PA(14:0/20:3(5Z,11Z,14Z)-O(8,9)); PA(14:0/20:3(5Z,8Z,11Z)); PA(14:0/20:3(5Z,8Z,11Z)-O(14R,15S)); PA(14:0/20:3(5Z,8Z,14Z)-O(11S,12R)); PA(14:0/20:3(6,8,11)-OH(5)); PA(14:0/20:3(8Z,11Z,14Z)); PA(14:0/20:3(8Z,11Z,14Z)-2OH(5,6)); PA(14:0/20:3(8Z,11Z,14Z)-O(5,6)); PA(14:0/20:4(5E,8Z,12Z,14Z)-OH(11R)); PA(14:0/20:4(5Z,7E,11Z,14Z)-OH(9)); PA(14:0/20:4(5Z,8Z,10E,14Z)-OH(12S)); PA(14:0/20:4(5Z,8Z,11Z,13E)+=O(15)); PA(14:0/20:4(5Z,8Z,11Z,13E)-OH(15S)); PA(14:0/20:4(5Z,8Z,11Z,14Z)); PA(14:0/20:4(5Z,8Z,11Z,14Z)-OH(16R)); PA(14:0/20:4(5Z,8Z,11Z,14Z)-OH(17)); PA(14:0/20:4(5Z,8Z,11Z,14Z)-OH(18R)); PA(14:0/20:4(5Z,8Z,11Z,14Z)-OH(19S)); PA(14:0/20:4(5Z,8Z,11Z,14Z)-OH(20)); PA(14:0/20:4(6E,8Z,11Z,13E)-2OH(5S,15S)); PA(14:0/20:4(6E,8Z,11Z,14Z)+=O(5)); PA(14:0/20:4(6E,8Z,11Z,14Z)-OH(5S)); PA(14:0/20:4(6Z,8E,10E,14Z)-2OH(5S,12R)); PA(14:0/20:4(7E,9E,11Z,13E)-3OH(5S,6R,15S)); PA(14:0/20:4(8Z,11Z,14Z,17Z)); PA(14:0/20:4(8Z,11Z,14Z,17Z)-2OH(5S,6R)); PA(14:0/20:5(5Z,8Z,10E,14Z,17Z)-OH(12)); PA(14:0/20:5(5Z,8Z,11Z,14Z,16E)-OH(18)); PA(14:0/20:5(5Z,8Z,11Z,14Z,16E)-OH(18R)); PA(14:0/20:5(5Z,8Z,11Z,14Z,17Z)); PA(14:0/20:5(6E,8Z,11Z,14Z,17Z)-OH(5)); PA(14:0/20:5(7Z,9Z,11E,13E,17Z)-3OH(5,6,15)); PA(14:0/22:0); PA(14:0/22:1(13Z)); PA(14:0/22:2(13Z,16Z)); PA(14:0/22:4(7Z,10Z,13Z,16Z)); PA(14:0/22:5(4Z,7Z,10Z,13Z,16Z)); PA(14:0/22:5(4Z,7Z,10Z,13Z,19Z)-O(16,17)); PA(14:0/22:5(7Z,10Z,13Z,16Z,19Z)); PA(14:0/22:6(4Z,7Z,10Z,12E,16Z,19Z)-OH(14)); PA(14:0/22:6(4Z,7Z,10Z,13E,15E,19Z)-OH(17)); PA(14:0/22:6(4Z,7Z,10Z,13Z,16Z,19Z)); PA(14:0/22:6(4Z,7Z,11E,13Z,15E,19Z)-2OH(10S,17)); PA(14:0/22:6(4Z,8Z,10Z,13Z,16Z,19Z)-OH(7)); PA(14:0/22:6(5Z,7Z,10Z,13Z,16Z,19Z)-OH(4)); PA(14:0/22:6(5Z,8E,10Z,13Z,15E,19Z)-2OH(7S, 17S)); PA(14:0/24:0); PA(14:0/24:1(15Z)); PA(14:0/5-iso PGF2VI); PA(14:0/6 keto-PGF1alpha); PA(14:0/LTE4); PA(14:0/PGD1); PA(14:0/PGD2); PA(14:0/PGE1); PA(14:0/PGE2); PA(14:0/PGF1alpha); PA(14:0/PGF2alpha); PA(14:0/PGJ2); PA(14:0/TXB2); PA(14:1(9Z)/14:0); PA(14:1(9Z)/18:1(12Z)-2OH(9,10)); PA(14:1(9Z)/18:1(12Z)-O(9S,10R)); PA(14:1(9Z)/18:1(9Z)-O(12,13)); PA(14:1(9Z)/18:2(10E,12Z)+=O(9)); PA(14:1(9Z)/18:2(9Z,11E)+=O(13)); PA(14:1(9Z)/18:2(9Z,12Z)); PA(14:1(9Z)/18:3(10,12,15)-OH(9)); PA(14:1(9Z)/18:3(6Z,9Z,12Z)); PA(14:1(9Z)/18:3(9,11,15)-OH(13)); PA(14:1(9Z)/18:3(9Z,12Z,15Z)); PA(14:1(9Z)/18:4(6Z,9Z,12Z,15Z)); PA(14:1(9Z)/20:2(11Z,14Z)); PA(14:1(9Z)/20:3(5Z,11Z,14Z)-O(8,9)); PA(14:1(9Z)/20:3(5Z,8Z,11Z)); PA(14:1(9Z)/20:3(5Z,8Z,11Z)-O(14R,15S)); PA(14:1(9Z)/20:3(5Z,8Z,14Z)-O(11S,12R)); PA(14:1(9Z)/20:3(6,8,11)-OH(5)); PA(14:1(9Z)/20:3(8Z,11Z,14Z)); PA(14:1(9Z)/20:3(8Z,11Z,14Z)-2OH(5,6)); PA(14:1(9Z)/20:3(8Z,11Z,14Z)-O(5,6)); PA(14:1(9Z)/20:4(5E,8Z,12Z,14Z)-OH(11R)); PA(14:1(9Z)/20:4(5Z,7E,11Z,14Z)-OH(9)); PA(14:1(9Z)/20:4(5Z,8Z,10E,14Z)-OH(12S)); PA(14:1(9Z)/20:4(5Z,8Z,11Z,13E)+=O(15)); PA(14:1(9Z)/20:4(5Z,8Z,11Z,13E)-OH(15S)); PA(14:1(9Z)/20:4(5Z,8Z,11Z,14Z)); PA(14:1(9Z)/20:4(5Z,8Z,11Z,14Z)-OH(16R)); PA(14:1(9Z)/20:4(5Z,8Z,11Z,14Z)-OH(17)); PA(14:1(9Z)/20:4(5Z,8Z,11Z,14Z)-OH(18R)); PA(14:1(9Z)/20:4(5Z,8Z,11Z,14Z)-OH(19S)); PA(14:1(9Z)/20:4(5Z,8Z,11Z,14Z)-OH(20)); PA(14:1(9Z)/20:4(6E,8Z,11Z,13E)-2OH(5S,15S)); PA(14:1(9Z)/20:4(6E,8Z,11Z,14Z)+=O(5)); PA(14:1(9Z)/20:4(6E,8Z,11Z,14Z)-OH(5S)); PA(14:1(9Z)/20:4(6Z,8E,10E,14Z)-2OH(5S,12R)); PA(14:1(9Z)/20:4(7E,9E,11Z,13E)-3OH(5S,6R,15S)); PA(14:1(9Z)/20:4(8Z,11Z,14Z,17Z)); PA(14:1(9Z)/20:4(8Z,11Z,14Z,17Z)-2OH(5S,6R)); PA(14:1(9Z)/20:5(5Z,8Z,10E,14Z,17Z)-OH(12)); PA(14:1(9Z)/20:5(5Z,8Z,11Z,14Z,16E)-OH(18)); PA(14:1(9Z)/20:5(5Z,8Z,11Z,14Z,16E)-OH(18R)); PA(14:1(9Z)/20:5(5Z,8Z,11Z,14Z,17Z)); PA(14:1(9Z)/20:5(6E,8Z,11Z,14Z,17Z)-OH(5)); PA(14:1(9Z)/20:5(7Z,9Z,11E,13E,17Z)-3OH(5,6,15)); PA(14:1(9Z)/22:1(13Z)); PA(14:1(9Z)/22:2(13Z,16Z)); PA(14:1(9Z)/22:4(7Z,10Z,13Z,16Z)); PA(14:1(9Z)/22:5(4Z,7Z,10Z,13Z,16Z)); PA(14:1(9Z)/22:5(4Z,7Z,10Z,13Z,19Z)-O(16,17)); PA(14:1(9Z)/22:5(7Z,10Z,13Z,16Z,19Z)); PA(14:1(9Z)/22:6(4Z,7Z,10Z,12E,16Z,19Z)-OH(14)); PA(14:1(9Z)/22:6(4Z,7Z,10Z,13E,15E,19Z)-OH(17)); PA(14:1(9Z)/22:6(4Z,7Z,10Z,13Z,16Z,19Z)); PA(14:1(9Z)/22:6(4Z,7Z,11E,13Z,15E,19Z)-2OH(10S,17)); PA(14:1(9Z)/22:6(4Z,8Z,10Z,13Z,16Z,19Z)-OH(7)); PA(14:1(9Z)/22:6(5Z,7Z,10Z,13Z,16Z,19Z)-OH(4)); PA(14:1(9Z)/22:6(5Z,8E,10Z,13Z,15E,19Z)-2OH(7S, 17S)); PA(14:1(9Z)/24:0); PA(14:1(9Z)/24:1(15Z)); PA(14:1(9Z)/5-iso PGF2VI); PA(14:1(9Z)/6 keto-PGF1alpha); PA(14:1(9Z)/LTE4); PA(14:1(9Z)/PGD1); PA(14:1(9Z)/PGD2); PA(14:1(9Z)/PGE1); PA(14:1(9Z)/PGE2); PA(14:1(9Z)/PGF1alpha); PA(14:1(9Z)/PGF2alpha); PA(14:1(9Z)/PGJ2); PA(14:1(9Z)/TXB2); PA(15:0/14:0); PA(15:0/14:1(9Z)); PA(15:0/18:0); PA(15:0/18:1(12Z)-2OH(9,10)); PA(15:0/18:1(12Z)-O(9S,10R)); PA(15:0/18:1(9Z)-O(12,13)); PA(15:0/18:2(10E,12Z)+=O(9)); PA(15:0/18:2(9Z,11E)+=O(13)); PA(15:0/18:2(9Z,12Z)); PA(15:0/18:3(10,12,15)-OH(9)); PA(15:0/18:3(6Z,9Z,12Z)); PA(15:0/18:3(9,11,15)-OH(13)); PA(15:0/18:3(9Z,12Z,15Z)); PA(15:0/18:4(6Z,9Z,12Z,15Z)); PA(15:0/20:0); PA(15:0/20:2(11Z,14Z)); PA(15:0/20:3(5Z,11Z,14Z)-O(8,9)); PA(15:0/20:3(5Z,8Z,11Z)); PA(15:0/20:3(5Z,8Z,11Z)-O(14R,15S)); PA(15:0/20:3(5Z,8Z,14Z)-O(11S,12R)); PA(15:0/20:3(6,8,11)-OH(5)); PA(15:0/20:3(8Z,11Z,14Z)); PA(15:0/20:3(8Z,11Z,14Z)-2OH(5,6)); PA(15:0/20:3(8Z,11Z,14Z)-O(5,6)); PA(15:0/20:4(5E,8Z,12Z,14Z)-OH(11R)); PA(15:0/20:4(5Z,7E,11Z,14Z)-OH(9)); PA(15:0/20:4(5Z,8Z,10E,14Z)-OH(12S)); PA(15:0/20:4(5Z,8Z,11Z,13E)+=O(15)); PA(15:0/20:4(5Z,8Z,11Z,13E)-OH(15S)); PA(15:0/20:4(5Z,8Z,11Z,14Z)); PA(15:0/20:4(5Z,8Z,11Z,14Z)-OH(16R)); PA(15:0/20:4(5Z,8Z,11Z,14Z)-OH(17)); PA(15:0/20:4(5Z,8Z,11Z,14Z)-OH(18R)); PA(15:0/20:4(5Z,8Z,11Z,14Z)-OH(19S)); PA(15:0/20:4(5Z,8Z,11Z,14Z)-OH(20)); PA(15:0/20:4(6E,8Z,11Z,13E)-2OH(5S,15S)); PA(15:0/20:4(6E,8Z,11Z,14Z)+=O(5)); PA(15:0/20:4(6E,8Z,11Z,14Z)-OH(5S)); PA(15:0/20:4(6Z,8E,10E,14Z)-2OH(5S,12R)); PA(15:0/20:4(7E,9E,11Z,13E)-3OH(5S,6R,15S)); PA(15:0/20:4(8Z,11Z,14Z,17Z)); PA(15:0/20:4(8Z,11Z,14Z,17Z)-2OH(5S,6R)); PA(15:0/20:5(5Z,8Z,10E,14Z,17Z)-OH(12)); PA(15:0/20:5(5Z,8Z,11Z,14Z,16E)-OH(18)); PA(15:0/20:5(5Z,8Z,11Z,14Z,16E)-OH(18R)); PA(15:0/20:5(5Z,8Z,11Z,14Z,17Z)); PA(15:0/20:5(6E,8Z,11Z,14Z,17Z)-OH(5)); PA(15:0/20:5(7Z,9Z,11E,13E,17Z)-3OH(5,6,15)); PA(15:0/22:0); PA(15:0/22:1(13Z)); PA(15:0/22:2(13Z,16Z)); PA(15:0/22:4(7Z,10Z,13Z,16Z)); PA(15:0/22:5(4Z,7Z,10Z,13Z,16Z)); PA(15:0/22:5(4Z,7Z,10Z,13Z,19Z)-O(16,17)); PA(15:0/22:5(7Z,10Z,13Z,16Z,19Z)); PA(15:0/22:6(4Z,7Z,10Z,12E,16Z,19Z)-OH(14)); PA(15:0/22:6(4Z,7Z,10Z,13E,15E,19Z)-OH(17)); PA(15:0/22:6(4Z,7Z,10Z,13Z,16Z,19Z)); PA(15:0/22:6(4Z,7Z,11E,13Z,15E,19Z)-2OH(10S,17)); PA(15:0/22:6(4Z,8Z,10Z,13Z,16Z,19Z)-OH(7)); PA(15:0/22:6(5Z,7Z,10Z,13Z,16Z,19Z)-OH(4)); PA(15:0/22:6(5Z,8E,10Z,13Z,15E,19Z)-2OH(7S, 17S)); PA(15:0/24:0); PA(15:0/24:1(15Z)); PA(15:0/5-iso PGF2VI); PA(15:0/6 keto-PGF1alpha); PA(15:0/LTE4); PA(15:0/PGD1); PA(15:0/PGD2); PA(15:0/PGE1); PA(15:0/PGE2); PA(15:0/PGF1alpha); PA(15:0/PGF2alpha); PA(15:0/PGJ2); PA(15:0/TXB2); PA(16:0/14:0); PA(16:0/14:1(9Z)); PA(16:0/15:0); PA(16:0/18:1(12Z)-2OH(9,10)); PA(16:0/18:1(12Z)-O(9S,10R)); PA(16:0/18:1(9Z)-O(12,13)); PA(16:0/18:2(10E,12Z)+=O(9)); PA(16:0/18:2(9Z,11E)+=O(13)); PA(16:0/18:3(10,12,15)-OH(9)); PA(16:0/18:3(6Z,9Z,12Z)); PA(16:0/18:3(9,11,15)-OH(13)); PA(16:0/18:3(9Z,12Z,15Z)); PA(16:0/18:4(6Z,9Z,12Z,15Z)); PA(16:0/20:0); PA(16:0/20:2(11Z,14Z)); PA(16:0/20:3(5Z,11Z,14Z)-O(8,9)); PA(16:0/20:3(5Z,8Z,11Z)); PA(16:0/20:3(5Z,8Z,11Z)-O(14R,15S)); PA(16:0/20:3(5Z,8Z,14Z)-O(11S,12R)); PA(16:0/20:3(6,8,11)-OH(5)); PA(16:0/20:3(8Z,11Z,14Z)); PA(16:0/20:3(8Z,11Z,14Z)-2OH(5,6)); PA(16:0/20:3(8Z,11Z,14Z)-O(5,6)); PA(16:0/20:4(5E,8Z,12Z,14Z)-OH(11R)); PA(16:0/20:4(5Z,7E,11Z,14Z)-OH(9)); PA(16:0/20:4(5Z,8Z,10E,14Z)-OH(12S)); PA(16:0/20:4(5Z,8Z,11Z,13E)+=O(15)); PA(16:0/20:4(5Z,8Z,11Z,13E)-OH(15S)); PA(16:0/20:4(5Z,8Z,11Z,14Z)); PA(16:0/20:4(5Z,8Z,11Z,14Z)-OH(16R)); PA(16:0/20:4(5Z,8Z,11Z,14Z)-OH(17)); PA(16:0/20:4(5Z,8Z,11Z,14Z)-OH(18R)); PA(16:0/20:4(5Z,8Z,11Z,14Z)-OH(19S)); PA(16:0/20:4(5Z,8Z,11Z,14Z)-OH(20)); PA(16:0/20:4(6E,8Z,11Z,13E)-2OH(5S,15S)); PA(16:0/20:4(6E,8Z,11Z,14Z)+=O(5)); PA(16:0/20:4(6E,8Z,11Z,14Z)-OH(5S)); PA(16:0/20:4(6Z,8E,10E,14Z)-2OH(5S,12R)); PA(16:0/20:4(7E,9E,11Z,13E)-3OH(5S,6R,15S)); PA(16:0/20:4(8Z,11Z,14Z,17Z)); PA(16:0/20:4(8Z,11Z,14Z,17Z)-2OH(5S,6R)); PA(16:0/20:5(5Z,8Z,10E,14Z,17Z)-OH(12)); PA(16:0/20:5(5Z,8Z,11Z,14Z,16E)-OH(18)); PA(16:0/20:5(5Z,8Z,11Z,14Z,16E)-OH(18R)); PA(16:0/20:5(5Z,8Z,11Z,14Z,17Z)); PA(16:0/20:5(6E,8Z,11Z,14Z,17Z)-OH(5)); PA(16:0/20:5(7Z,9Z,11E,13E,17Z)-3OH(5,6,15)); PA(16:0/22:0); PA(16:0/22:1(13Z)); PA(16:0/22:2(13Z,16Z)); PA(16:0/22:4(7Z,10Z,13Z,16Z)); PA(16:0/22:5(4Z,7Z,10Z,13Z,16Z)); PA(16:0/22:5(4Z,7Z,10Z,13Z,19Z)-O(16,17)); PA(16:0/22:5(7Z,10Z,13Z,16Z,19Z)); PA(16:0/22:6(4Z,7Z,10Z,12E,16Z,19Z)-OH(14)); PA(16:0/22:6(4Z,7Z,10Z,13E,15E,19Z)-OH(17)); PA(16:0/22:6(4Z,7Z,10Z,13Z,16Z,19Z)); PA(16:0/22:6(4Z,7Z,11E,13Z,15E,19Z)-2OH(10S,17)); PA(16:0/22:6(4Z,8Z,10Z,13Z,16Z,19Z)-OH(7)); PA(16:0/22:6(5Z,7Z,10Z,13Z,16Z,19Z)-OH(4)); PA(16:0/22:6(5Z,8E,10Z,13Z,15E,19Z)-2OH(7S, 17S)); PA(16:0/24:0); PA(16:0/24:1(15Z)); PA(16:0/5-iso PGF2VI); PA(16:0/6 keto-PGF1alpha); PA(16:0/LTE4); PA(16:0/PGD1); PA(16:0/PGD2); PA(16:0/PGE1); PA(16:0/PGE2); PA(16:0/PGF1alpha); PA(16:0/PGF2alpha); PA(16:0/PGJ2); PA(16:0/TXB2); PA(16:1(9Z)/14:0); PA(16:1(9Z)/14:1(9Z)); PA(16:1(9Z)/15:0); PA(16:1(9Z)/16:0); PA(16:1(9Z)/18:1(12Z)-2OH(9,10)); PA(16:1(9Z)/18:1(12Z)-O(9S,10R)); PA(16:1(9Z)/18:1(9Z)-O(12,13)); PA(16:1(9Z)/18:2(10E,12Z)+=O(9)); PA(16:1(9Z)/18:2(9Z,11E)+=O(13)); PA(16:1(9Z)/18:2(9Z,12Z)); PA(16:1(9Z)/18:3(10,12,15)-OH(9)); PA(16:1(9Z)/18:3(6Z,9Z,12Z)); PA(16:1(9Z)/18:3(9,11,15)-OH(13)); PA(16:1(9Z)/18:3(9Z,12Z,15Z)); PA(16:1(9Z)/18:4(6Z,9Z,12Z,15Z)); PA(16:1(9Z)/20:2(11Z,14Z)); PA(16:1(9Z)/20:3(5Z,11Z,14Z)-O(8,9)); PA(16:1(9Z)/20:3(5Z,8Z,11Z)); PA(16:1(9Z)/20:3(5Z,8Z,11Z)-O(14R,15S)); PA(16:1(9Z)/20:3(5Z,8Z,14Z)-O(11S,12R)); PA(16:1(9Z)/20:3(6,8,11)-OH(5)); PA(16:1(9Z)/20:3(8Z,11Z,14Z)); PA(16:1(9Z)/20:3(8Z,11Z,14Z)-2OH(5,6)); PA(16:1(9Z)/20:3(8Z,11Z,14Z)-O(5,6)); PA(16:1(9Z)/20:4(5E,8Z,12Z,14Z)-OH(11R)); PA(16:1(9Z)/20:4(5Z,7E,11Z,14Z)-OH(9)); PA(16:1(9Z)/20:4(5Z,8Z,10E,14Z)-OH(12S)); PA(16:1(9Z)/20:4(5Z,8Z,11Z,13E)+=O(15)); PA(16:1(9Z)/20:4(5Z,8Z,11Z,13E)-OH(15S)); PA(16:1(9Z)/20:4(5Z,8Z,11Z,14Z)); PA(16:1(9Z)/20:4(5Z,8Z,11Z,14Z)-OH(16R)); PA(16:1(9Z)/20:4(5Z,8Z,11Z,14Z)-OH(17)); PA(16:1(9Z)/20:4(5Z,8Z,11Z,14Z)-OH(18R)); PA(16:1(9Z)/20:4(5Z,8Z,11Z,14Z)-OH(19S)); PA(16:1(9Z)/20:4(5Z,8Z,11Z,14Z)-OH(20)); PA(16:1(9Z)/20:4(6E,8Z,11Z,13E)-2OH(5S,15S)); PA(16:1(9Z)/20:4(6E,8Z,11Z,14Z)+=O(5)); PA(16:1(9Z)/20:4(6E,8Z,11Z,14Z)-OH(5S)); PA(16:1(9Z)/20:4(6Z,8E,10E,14Z)-2OH(5S,12R)); PA(16:1(9Z)/20:4(7E,9E,11Z,13E)-3OH(5S,6R,15S)); PA(16:1(9Z)/20:4(8Z,11Z,14Z,17Z)); PA(16:1(9Z)/20:4(8Z,11Z,14Z,17Z)-2OH(5S,6R)); PA(16:1(9Z)/20:5(5Z,8Z,10E,14Z,17Z)-OH(12)); PA(16:1(9Z)/20:5(5Z,8Z,11Z,14Z,16E)-OH(18)); PA(16:1(9Z)/20:5(5Z,8Z,11Z,14Z,16E)-OH(18R)); PA(16:1(9Z)/20:5(5Z,8Z,11Z,14Z,17Z)); PA(16:1(9Z)/20:5(6E,8Z,11Z,14Z,17Z)-OH(5)); PA(16:1(9Z)/20:5(7Z,9Z,11E,13E,17Z)-3OH(5,6,15)); PA(16:1(9Z)/22:0); PA(16:1(9Z)/22:1(13Z)); PA(16:1(9Z)/22:2(13Z,16Z)); PA(16:1(9Z)/22:4(7Z,10Z,13Z,16Z)); PA(16:1(9Z)/22:5(4Z,7Z,10Z,13Z,16Z)); PA(16:1(9Z)/22:5(4Z,7Z,10Z,13Z,19Z)-O(16,17)); PA(16:1(9Z)/22:5(7Z,10Z,13Z,16Z,19Z)); PA(16:1(9Z)/22:6(4Z,7Z,10Z,12E,16Z,19Z)-OH(14)); PA(16:1(9Z)/22:6(4Z,7Z,10Z,13E,15E,19Z)-OH(17)); PA(16:1(9Z)/22:6(4Z,7Z,10Z,13Z,16Z,19Z)); PA(16:1(9Z)/22:6(4Z,7Z,11E,13Z,15E,19Z)-2OH(10S,17)); PA(16:1(9Z)/22:6(4Z,8Z,10Z,13Z,16Z,19Z)-OH(7)); PA(16:1(9Z)/22:6(5Z,7Z,10Z,13Z,16Z,19Z)-OH(4)); PA(16:1(9Z)/22:6(5Z,8E,10Z,13Z,15E,19Z)-2OH(7S, 17S)); PA(16:1(9Z)/24:0); PA(16:1(9Z)/24:1(15Z)); PA(16:1(9Z)/5-iso PGF2VI); PA(16:1(9Z)/6 keto-PGF1alpha); PA(16:1(9Z)/LTE4); PA(16:1(9Z)/PGD1); PA(16:1(9Z)/PGD2); PA(16:1(9Z)/PGE1); PA(16:1(9Z)/PGE2); PA(16:1(9Z)/PGF1alpha); PA(16:1(9Z)/PGF2alpha); PA(16:1(9Z)/PGJ2); PA(16:1(9Z)/TXB2); PA(17:0/18:1(12Z)-2OH(9,10)); PA(17:0/18:1(12Z)-O(9S,10R)); PA(17:0/18:1(9Z)-O(12,13)); PA(17:0/18:2(10E,12Z)+=O(9)); PA(17:0/18:2(9Z,11E)+=O(13)); PA(17:0/18:3(10,12,15)-OH(9)); PA(17:0/18:3(9,11,15)-OH(13)); PA(17:0/20:3(5Z,11Z,14Z)-O(8,9)); PA(17:0/20:3(5Z,8Z,11Z)-O(14R,15S)); PA(17:0/20:3(5Z,8Z,14Z)-O(11S,12R)); PA(17:0/20:3(6,8,11)-OH(5)); PA(17:0/20:3(8Z,11Z,14Z)-2OH(5,6)); PA(17:0/20:3(8Z,11Z,14Z)-O(5,6)); PA(17:0/20:4(5E,8Z,12Z,14Z)-OH(11R)); PA(17:0/20:4(5Z,7E,11Z,14Z)-OH(9)); PA(17:0/20:4(5Z,8Z,10E,14Z)-OH(12S)); PA(17:0/20:4(5Z,8Z,11Z,13E)+=O(15)); PA(17:0/20:4(5Z,8Z,11Z,13E)-OH(15S)); PA(17:0/20:4(5Z,8Z,11Z,14Z)-OH(16R)); PA(17:0/20:4(5Z,8Z,11Z,14Z)-OH(17)); PA(17:0/20:4(5Z,8Z,11Z,14Z)-OH(18R)); PA(17:0/20:4(5Z,8Z,11Z,14Z)-OH(19S)); PA(17:0/20:4(5Z,8Z,11Z,14Z)-OH(20)); PA(17:0/20:4(6E,8Z,11Z,13E)-2OH(5S,15S)); PA(17:0/20:4(6E,8Z,11Z,14Z)+=O(5)); PA(17:0/20:4(6E,8Z,11Z,14Z)-OH(5S)); PA(17:0/20:4(6Z,8E,10E,14Z)-2OH(5S,12R)); PA(17:0/20:4(7E,9E,11Z,13E)-3OH(5S,6R,15S)); PA(17:0/20:4(8Z,11Z,14Z,17Z)-2OH(5S,6R)); PA(17:0/20:5(5Z,8Z,10E,14Z,17Z)-OH(12)); PA(17:0/20:5(5Z,8Z,11Z,14Z,16E)-OH(18)); PA(17:0/20:5(5Z,8Z,11Z,14Z,16E)-OH(18R)); PA(17:0/20:5(6E,8Z,11Z,14Z,17Z)-OH(5)); PA(17:0/20:5(7Z,9Z,11E,13E,17Z)-3OH(5,6,15)); PA(17:0/22:5(4Z,7Z,10Z,13Z,19Z)-O(16,17)); PA(17:0/22:6(4Z,7Z,10Z,12E,16Z,19Z)-OH(14)); PA(17:0/22:6(4Z,7Z,10Z,13E,15E,19Z)-OH(17)); PA(17:0/22:6(4Z,7Z,11E,13Z,15E,19Z)-2OH(10S,17)); PA(17:0/22:6(4Z,8Z,10Z,13Z,16Z,19Z)-OH(7)); PA(17:0/22:6(5Z,7Z,10Z,13Z,16Z,19Z)-OH(4)); PA(17:0/22:6(5Z,8E,10Z,13Z,15E,19Z)-2OH(7S, 17S)); PA(17:0/5-iso PGF2VI); PA(17:0/6 keto-PGF1alpha); PA(17:0/LTE4); PA(17:0/PGD1); PA(17:0/PGD2); PA(17:0/PGE1); PA(17:0/PGE2); PA(17:0/PGF1alpha); PA(17:0/PGF2alpha); PA(17:0/PGJ2); PA(17:0/TXB2); PA(18:0/14:0); PA(18:0/14:1(9Z)); PA(18:0/15:0); PA(18:0/16:0); PA(18:0/16:1(9Z)); PA(18:0/18:1(12Z)-2OH(9,10)); PA(18:0/18:1(12Z)-O(9S,10R)); PA(18:0/18:1(9Z)-O(12,13)); PA(18:0/18:2(10E,12Z)+=O(9)); PA(18:0/18:2(9Z,11E)+=O(13)); PA(18:0/18:3(10,12,15)-OH(9)); PA(18:0/18:3(6Z,9Z,12Z)); PA(18:0/18:3(9,11,15)-OH(13)); PA(18:0/18:3(9Z,12Z,15Z)); PA(18:0/18:4(6Z,9Z,12Z,15Z)); PA(18:0/20:0); PA(18:0/20:1(11Z)); PA(18:0/20:2(11Z,14Z)); PA(18:0/20:3(5Z,11Z,14Z)-O(8,9)); PA(18:0/20:3(5Z,8Z,11Z)); PA(18:0/20:3(5Z,8Z,11Z)-O(14R,15S)); PA(18:0/20:3(5Z,8Z,14Z)-O(11S,12R)); PA(18:0/20:3(6,8,11)-OH(5)); PA(18:0/20:3(8Z,11Z,14Z)); PA(18:0/20:3(8Z,11Z,14Z)-2OH(5,6)); PA(18:0/20:3(8Z,11Z,14Z)-O(5,6)); PA(18:0/20:4(5E,8Z,12Z,14Z)-OH(11R)); PA(18:0/20:4(5Z,7E,11Z,14Z)-OH(9)); PA(18:0/20:4(5Z,8Z,10E,14Z)-OH(12S)); PA(18:0/20:4(5Z,8Z,11Z,13E)+=O(15)); PA(18:0/20:4(5Z,8Z,11Z,13E)-OH(15S)); PA(18:0/20:4(5Z,8Z,11Z,14Z)); PA(18:0/20:4(5Z,8Z,11Z,14Z)-OH(16R)); PA(18:0/20:4(5Z,8Z,11Z,14Z)-OH(17)); PA(18:0/20:4(5Z,8Z,11Z,14Z)-OH(18R)); PA(18:0/20:4(5Z,8Z,11Z,14Z)-OH(19S)); PA(18:0/20:4(5Z,8Z,11Z,14Z)-OH(20)); PA(18:0/20:4(6E,8Z,11Z,13E)-2OH(5S,15S)); PA(18:0/20:4(6E,8Z,11Z,14Z)+=O(5)); PA(18:0/20:4(6E,8Z,11Z,14Z)-OH(5S)); PA(18:0/20:4(6Z,8E,10E,14Z)-2OH(5S,12R)); PA(18:0/20:4(7E,9E,11Z,13E)-3OH(5S,6R,15S)); PA(18:0/20:4(8Z,11Z,14Z,17Z)); PA(18:0/20:4(8Z,11Z,14Z,17Z)-2OH(5S,6R)); PA(18:0/20:5(5Z,8Z,10E,14Z,17Z)-OH(12)); PA(18:0/20:5(5Z,8Z,11Z,14Z,16E)-OH(18)); PA(18:0/20:5(5Z,8Z,11Z,14Z,16E)-OH(18R)); PA(18:0/20:5(5Z,8Z,11Z,14Z,17Z)); PA(18:0/20:5(6E,8Z,11Z,14Z,17Z)-OH(5)); PA(18:0/20:5(7Z,9Z,11E,13E,17Z)-3OH(5,6,15)); PA(18:0/22:0); PA(18:0/22:1(13Z)); PA(18:0/22:2(13Z,16Z)); PA(18:0/22:4(7Z,10Z,13Z,16Z)); PA(18:0/22:5(4Z,7Z,10Z,13Z,16Z)); PA(18:0/22:5(4Z,7Z,10Z,13Z,19Z)-O(16,17)); PA(18:0/22:5(7Z,10Z,13Z,16Z,19Z)); PA(18:0/22:6(4Z,7Z,10Z,12E,16Z,19Z)-OH(14)); PA(18:0/22:6(4Z,7Z,10Z,13E,15E,19Z)-OH(17)); PA(18:0/22:6(4Z,7Z,10Z,13Z,16Z,19Z)); PA(18:0/22:6(4Z,7Z,11E,13Z,15E,19Z)-2OH(10S,17)); PA(18:0/22:6(4Z,8Z,10Z,13Z,16Z,19Z)-OH(7)); PA(18:0/22:6(5Z,7Z,10Z,13Z,16Z,19Z)-OH(4)); PA(18:0/22:6(5Z,8E,10Z,13Z,15E,19Z)-2OH(7S, 17S)); PA(18:0/24:0); PA(18:0/24:1(15Z)); PA(18:0/5-iso PGF2VI); PA(18:0/6 keto-PGF1alpha); PA(18:0/LTE4); PA(18:0/PGD1); PA(18:0/PGD2); PA(18:0/PGE1); PA(18:0/PGE2); PA(18:0/PGF1alpha); PA(18:0/PGF2alpha); PA(18:0/PGJ2); PA(18:0/TXB2); PA(18:1(11Z)/14:0); PA(18:1(11Z)/14:1(9Z)); PA(18:1(11Z)/15:0); PA(18:1(11Z)/16:0); PA(18:1(11Z)/16:1(9Z)); PA(18:1(11Z)/18:0); PA(18:1(11Z)/18:1(12Z)-2OH(9,10)); PA(18:1(11Z)/18:1(12Z)-O(9S,10R)); PA(18:1(11Z)/18:1(9Z)-O(12,13)); PA(18:1(11Z)/18:2(10E,12Z)+=O(9)); PA(18:1(11Z)/18:2(9Z,11E)+=O(13)); PA(18:1(11Z)/18:2(9Z,12Z)); PA(18:1(11Z)/18:3(10,12,15)-OH(9)); PA(18:1(11Z)/18:3(6Z,9Z,12Z)); PA(18:1(11Z)/18:3(9,11,15)-OH(13)); PA(18:1(11Z)/18:3(9Z,12Z,15Z)); PA(18:1(11Z)/18:4(6Z,9Z,12Z,15Z)); PA(18:1(11Z)/20:0); PA(18:1(11Z)/20:1(11Z)); PA(18:1(11Z)/20:2(11Z,14Z)); PA(18:1(11Z)/20:3(5Z,11Z,14Z)-O(8,9)); PA(18:1(11Z)/20:3(5Z,8Z,11Z)); PA(18:1(11Z)/20:3(5Z,8Z,11Z)-O(14R,15S)); PA(18:1(11Z)/20:3(5Z,8Z,14Z)-O(11S,12R)); PA(18:1(11Z)/20:3(6,8,11)-OH(5)); PA(18:1(11Z)/20:3(8Z,11Z,14Z)); PA(18:1(11Z)/20:3(8Z,11Z,14Z)-2OH(5,6)); PA(18:1(11Z)/20:3(8Z,11Z,14Z)-O(5,6)); PA(18:1(11Z)/20:4(5E,8Z,12Z,14Z)-OH(11R)); PA(18:1(11Z)/20:4(5Z,7E,11Z,14Z)-OH(9)); PA(18:1(11Z)/20:4(5Z,8Z,10E,14Z)-OH(12S))